Cell wall in Bacillus subtilis subsp. subtilis str. 168
Subsystem of pol1_transposed_filled_constrained (YahyaFarooqi/AntiGEM), a genome-scale metabolic model of Bacillus subtilis subsp. subtilis str. 168. It holds 9 reactions and 13 genes.
The model file names no subsystems; reactions are grouped by the subsystem or pathway that their identifiers have in BiGG, VMH, KEGG or MetaCyc, so a group may be only a fragment of its pathway.

1. Lipoteichoic acid synthesis  n24   linked  glucose substituted (LIPO1S24_BS)
   2400 CDPglycerol + Diglucosyl 1 2 diacylglycerol + 2400 UDPglucose -> 2400 CMP + 4800 H+ + Lipoteichoic acid n24 linked glucose substituted + 2400 UDP  (cytosol)

2. Lipoteichoic acid synthesis  n24   linked  N acetylglucosamine substituted (LIPO2S24_BS)
   2400 CDPglycerol + Diglucosyl 1 2 diacylglycerol + 2400 UDP-N-acetyl-D-glucosamine -> 2400 CMP + 4800 H+ + Lipoteichoic acid n24 linked N acetyl D glucosamine + 2400 UDP  (cytosol)

3. Lipoteichoic acid synthesis  n24   linked  unsubstituted (LIPO4S24_BS)
   2400 CDPglycerol + Diglucosyl 1 2 diacylglycerol -> 2400 CMP + 2400 H+ + Lipoteichoic acid n24 linked unsubstituted  (cytosol)

4. Lipoteichoic acid synthesis  n24   unliked  D alanine substituted (LIPO3S24_BS)
   2400 D-Alanine + 2400 ATP + 2400 CDPglycerol + Diglucosyl 1 2 diacylglycerol + 2400 H2O -> 2400 AMP + 2400 CMP + 4800 H+ + Lipoteichoic acid n24 linked D alanine substituted + 2400 Diphosphate  (cytosol)
   Genes: dltA [BSU38500] and dltB [BSU38510] and dltC [BSU38520] and dltD [BSU38530]

5. Peptidoglycan subunit synthesis (PPTGS_BS)
   Undecaprenyl-diphospho-N-acetylmuramoyl-(N-acetylglucosamine)-L-ala-D-glu-meso-2,6-diaminopimeloyl-D-ala-D-ala -> H+ + Peptidoglycan subunit of Bacillus subtilis + Undecaprenyl diphosphate  (cytosol)

6. Glycerol teichoic acid  n45   unlinked  unsubstituted (TECA1S45)
   45 CDPglycerol + UDP-N-acetyl-D-glucosamine + UDP-N-acetyl-D-mannosamine -> 45 CMP + Glycerol teichoic acid n45 unlinked unsubstituted + 46 H+ + UDP + UMP  (cytosol)
   Genes: tagA [BSU35750] and tagB [BSU35760] and tagF [BSU35720] and tagG [BSU35710] and tagH [BSU35700] and tagO [BSU35530]

7. Minor teichoic acid synthesis  n30 (TECA4S_BS)
   30 H2O + 30 UDP N acetyl D galactosamine + 30 UDPglucose -> 60 H+ + Minor teichoic acid acetylgalactosamine glucose phosphate n30 + 30 UDP + 30 UMP  (cytosol)
   Genes: ggaA [BSU35690] and ggaB [BSU35680]

8. Glycerol teichoic acid  n45   unlinked  D ala substituted (TECA2S45)
   45 D-Alanine + 45 ATP + 45 CDPglycerol + 45 H2O + UDP-N-acetyl-D-glucosamine + UDP-N-acetyl-D-mannosamine -> 45 AMP + 45 CMP + Glycerol teichoic acid n45 unlinked D ala substituted + 91 H+ + 45 Diphosphate + UDP + UMP  (cytosol)
   Genes: dltA [BSU38500] and dltB [BSU38510] and dltC [BSU38520] and dltD [BSU38530] and tagA [BSU35750] and tagB [BSU35760] and tagF [BSU35720] and tagG [BSU35710] and tagH [BSU35700] and tagO [BSU35530]

9. Glycerol teichoic acid  n45   unlinked  glucose substituted (TECA3S45)
   45 CDPglycerol + H2O + UDP-N-acetyl-D-glucosamine + UDP-N-acetyl-D-mannosamine + 45 UDPglucose -> 45 CMP + Glycerol teichoic acid n45 unlinked glucose substituted + 91 H+ + 46 UDP + UMP  (cytosol)
   Genes: tagA [BSU35750] and tagB [BSU35760] and tagE [BSU35730] and tagF [BSU35720] and tagG [BSU35710] and tagH [BSU35700] and tagO [BSU35530]

Genes: dltA, dltB, dltC, dltD, tagA, tagB, tagF, tagG, tagH, tagO, ggaA, ggaB, tagE